A549_ATCC_Zielinski_2017_core (PhysiCelldFBA/dfba_sbml_models), a genome-scale metabolic model of Homo sapiens: subsystems with one or two reactions
The model file names no subsystems; reactions are grouped by the subsystem or pathway that their identifiers have in BiGG, VMH, KEGG or MetaCyc, so a group may be only a fragment of its pathway.

Exchange/demand reaction
- ATP + H2O → ADP + H+ + Phosphate in the cytosol. atp demand, no gene assigned.

Propanoate metabolism
- Acetoacetate + ATP + CoA → Acetoacetyl-CoA + AMP + Diphosphate in the cytosol. Acetoacetyl-CoA:acetate CoA-transferase (EC 6.2.1.16), encoded by AACS.

Membrane Lipid Metabolism
- Acetyl-CoA + ATP + Bicarbonate → ADP + H+ + Malonyl-CoA + Phosphate in the cytosol. acetyl-CoA carboxylase (EC 6.4.1.2), encoded by ACACA or ACACA or ACACA or ACACA or ACACA or (ACACA and ACACB) or (ACACA and ACACB) or (ACACA and ACACB) or (ACACA and ACACB) or (ACACA and ACACB).

IMP Biosynthesis
- 5-amino-1-(5-phospho-D-ribosyl)imidazole + CO2 ⇌ 5-amino-1-(5-phospho-D-ribosyl)imidazole-4-carboxylate + H+ in the cytosol. phosphoribosylaminoimidazole carboxylase (EC 4.1.1.21), encoded by PAICS.

Fatty Acid Metabolism
- O-Acetylcarnitine + CoA ⇌ Acetyl-CoA + L-Carnitine in the mitochondrion. carnitine O-aceyltransferase, mitochondrial (EC 2.3.1.7), encoded by CRAT.

Cofactor and Prosthetic Group Biosynthesis
- 7,8-Dihydrofolate + H+ + NADH ⇌ NAD+ + 5,6,7,8-Tetrahydrofolate in the cytosol. dihydrofolate reductase (EC 1.5.1.3), encoded by DHFR.

Pyrimidine Biosynthesis
- (S)-Dihydroorotate [cytosol] + Ubiquinone-10 [mitochondrion] → Orotate [cytosol] + Ubiquinol-10 [mitochondrion]. dihydoorotic acid dehydrogenase (quinone10), encoded by DHODH.

Tetrahydrobiopterin
- Tetrahydrobiopterin-4a-carbinolamine → 6,7-Dihydrobiopterin + H2O in the cytosol. Tetrahydrobiopterin-4a-carbinolamine dehydratase, encoded by PCBD1 or PCBD1.
- 6,7-Dihydrobiopterin + H+ + NADH → NAD+ + Tetrahydrobiopterin in the cytosol. 6,7-dihydropteridine reductase (EC 1.5.1.34), encoded by QDPR.

Fatty acid oxidation
- Electron transfer flavoprotein oxidized + FADH2 → Electron transfer flavoprotein reduced + FAD in the mitochondrion. electron transfer flavoprotein, encoded by (ETFA and ETFB) or (ETFA and ETFB).
- Electron transfer flavoprotein reduced + Ubiquinone-10 → Electron transfer flavoprotein oxidized + Ubiquinol-10 in the mitochondrion. Electron transfer flavoprotein-ubiquinone oxidoreductase, encoded by ETFDH.

Fatty acid synthesis
- ATP + CoA + Hexadecanoate (n-C16:0) → AMP + Palmitoyl-CoA (n-C16:0CoA) + Diphosphate in the cytosol. C160 fatty acid activation, encoded by ACSL5 or ACSL1 or 22305 or 22305 or ACSL3 or ACSL3.

Fatty acid activation
- ATP + CoA + Hexadecenoate (n-C16:1) ⇌ AMP + Hexadecenoyl-CoA (n-C16:1CoA) + Diphosphate in the cytosol. fatty-acid--CoA ligase (hexadecenoate), encoded by ACSL1.

Methane metabolism
- Formate + NAD+ → CO2 + NADH in the cytosol. formate dehydrogenase (EC 1.2.1.2), encoded by ALDH1L1.

Proline Metabolism
- L-Glutamate 5-semialdehyde ⇌ 1-Pyrroline-5-carboxylate + H+ + H2O in the mitochondrion. L-glutamate 5-semialdehyde dehydratase, reversible, mitochondrial, no gene assigned.

Galactose metabolism
- D-Glucose 1-phosphate + H+ + UTP → Diphosphate + UDPglucose in the cytosol. UTP-glucose-1-phosphate uridylyltransferase, encoded by UGP2 or UGP2 or UGP2.

Nitrogen metabolism
- CO2 + H2O ⇌ H+ + Bicarbonate in the cytosol. Carboxylic acid dissociation, encoded by CA3 or CA12 or CA13 or CA4 or CA7 or CA14 or CA7 or CA12 or CA1 or CA9 or CA2.

Anaplerotic Reactions
- L-Malate + NADP+ → CO2 + NADPH + Pyruvate in the cytosol. malic enzyme (NADP) (EC 1.1.1.40), encoded by ME1.
- H2O + Diphosphate → H+ + 2 Phosphate in the cytosol. inorganic diphosphatase (EC 3.6.1.1), encoded by PPA1.

Pyruvate metabolism
- L-Malate + NADP+ → CO2 + NADPH + Pyruvate in the mitochondrion. malic enzyme (NADP), mitochondrial (EC 1.1.1.40), encoded by ME2 or ME3.
- ATP + Bicarbonate + Pyruvate → ADP + H+ + Oxaloacetate + Phosphate in the mitochondrion. pyruvate carboxylase (EC 6.4.1.1), encoded by PC or PC.

Cell Envelope Biosynthesis
- H2O + 1D-myo-Inositol 1-phosphate → myo-Inositol + Phosphate in the cytosol. myo-inositol 1-phosphatase (EC 3.1.3.25), encoded by IMPA1 or IMPA2.

Inositol phosphate metabolism
- D-Glucose 6-phosphate → 1D-myo-Inositol 1-phosphate in the cytosol. myo-Inositol-1-phosphate synthase (EC 5.5.1.4), encoded by ISYNA1.

Nucleotides
- dUDP + H2O → dUMP + H+ + Phosphate in the cytosol. nucleoside-diphosphatase (dUDP) (EC 3.6.1.23), encoded by DTYMK.
- ATP + GDP ⇌ ADP + GTP in the mitochondrion. nucleoside-diphosphate kinase (ATP:GDP), mitochondrial (EC 2.7.4.6), encoded by NME4.

Alternate Carbon Metabolism
- D-Glucose 1-phosphate ⇌ D-Glucose 6-phosphate in the cytosol. phosphoglucomutase (EC 5.4.2.2, 5.4.2.5, 5.4.2.8), encoded by PGM1 or PGM2.

Tyr, Phe, Trp Biosynthesis
- O2 + L-Phenylalanine + Tetrahydrobiopterin → Tetrahydrobiopterin-4a-carbinolamine + L-Tyrosine in the cytosol. L-Phenylalanine,tetrahydrobiopterin:oxygen oxidoreductase (4-hydroxylating), encoded by PAH.

Transport, Glycosomal
- Phosphate [cytosol] ⇌ Phosphate [peroxisome]. Phosphate transporter, peroxisome, no gene assigned.

Purine synthesis
- 5-amino-1-(5-phospho-D-ribosyl)imidazole-4-carboxylate + L-Aspartate + ATP ⇌ (S)-2-[5-Amino-1-(5-phospho-D-ribosyl)imidazole-4-carboxamido]succinate + ADP + H+ + Phosphate in the cytosol. phosphoribosylaminoimidazolesuccinocarboxamide synthase, encoded by PAICS.

Histidine metabolism
- ATP + alpha-D-Ribose 5-phosphate ⇌ AMP + H+ + 5-Phospho-alpha-D-ribose 1-diphosphate in the cytosol. phosphoribosylpyrophosphate synthetase (EC 2.7.6.1), encoded by PRPS1 or PRPS2 or PRPS1L1 or PRPS1L1.

Tyrosine, Tryptophan, and Phenylalanine Metabolism
- 2-Oxoglutarate + L-Tyrosine ⇌ 3-(4-Hydroxyphenyl)pyruvate + L-Glutamate in the cytosol. tyrosine transaminase (EC 2.6.1.1, 2.6.1.5, 2.6.1.57), encoded by GOT1.

Transport, mitochondria
- FADH2 [cytosol] ⇌ FADH2 [mitochondrion]. FADH2 transport, mitochondria, no gene assigned.
- FAD [cytosol] ⇌ FAD [mitochondrion]. FAD transport by free diffusion, mitochondria, no gene assigned.

Biomass and maintenance functions
- ATP + H2O → ADP + H+ + Phosphate in the cytosol. ATP maintenance requirement (EC 3.6.1.15, 3.6.1.3, 3.6.1.5), no gene assigned.